One subsystem of KBase model GCF_000473245.1, a genome-scale metabolic model of Bacillus infantis NRRL B-14911: 7 reactions and 8 genes.
The model file names no subsystems; reactions are grouped by the subsystem or pathway that their identifiers have in BiGG, VMH, KEGG or MetaCyc, so a group may be only a fragment of its pathway.

- H2O + Bactoprenyl diphosphate => Phosphate + 2 H+ + Undecaprenylphosphate in the cytosol. Undecaprenyl-diphosphate phosphohydrolase (EC 3.6.1.27), encoded by N288_RS14820 and N288_RS06995 and N288_RS01095.
- Undecaprenylphosphate + UDPMurAc(oyl-L-Ala-D-gamma-Glu-L-Lys-D-Ala-D-Ala) <=> UMP + MurAc(oyl-L-Ala-D-gamma-Glu-L-Lys-D-Ala-D-Ala)-diphospho- undecaprenol in the cytosol. UDPMurAc(oyl-L-Ala-D-gamma-Glu-L-Lys-D-Ala-D-Ala):undecaprenyl-phosphate phospho-N-acetylmuramoyl-pentapeptide-transferase (EC 2.7.8.13), encoded by N288_RS08545.
- Undecaprenylphosphate + UDP-N-acetylmuramoyl-L-alanyl-D-glutamyl-6-carboxy-L-lysyl-D-alanyl- D-alanine <=> UMP + Undecaprenyl-diphospho-N-acetylmuramoyl-L-alanyl-D-glutamyl-meso-2-6-diaminopimeloyl-D-alanyl-D-alanine in the cytosol. UDP-N-acetylmuramoyl-L-alanyl-gamma-D-glutamyl-meso-2,6-diaminopimeloyl-D-alanyl-D-alanine:undecaprenyl-phosphate phospho-N-acetylmuramoyl-pentapeptide-transferase (EC 2.7.8.13), encoded by N288_RS08545.
- UDP-N-acetylglucosamine + Undecaprenyl-diphospho-N-acetylmuramoyl-L-alanyl-D-glutamyl-meso-2-6-diaminopimeloyl-D-alanyl-D-alanine <=> UDP + Undecaprenyl-diphospho-N-acetylmuramoyl--N-acetylglucosamine-L-ala-D-glu-meso-2-6-diaminopimeloyl-D-ala-D-ala in the cytosol. UDP-N-acetyl-D-glucosamine:undecaprenyl-diphospho-N-acetylmuramoyl-L-alanyl-gamma-D-glutamyl-meso-2,6-diaminopimeloyl-D-alanyl-D-alanine 4-beta-N-acetylglucosaminlytransferase (EC 2.4.1.227), encoded by N288_RS08560 and N288_RS11255.
- ATP + NH3 + Undecaprenyl-diphospho-N-acetylmuramoyl--N-acetylglucosamine-L-ala-D-glu-meso-2-6-diaminopimeloyl-D-ala-D-ala => ADP + Phosphate + H+ + Undecaprenyl-diphospho-N-acetylmuramoyl-(N-acetylglucosamine)-L-alanyl-D-glutaminyl-meso-2,6-diaminopimeloyl-D-alanyl-D-alanine in the cytosol. Undecaprenyl-diphospho-N-acetylmuramoyl-(N-acetylglucosamine)- (EC 6.3.1.2), encoded by N288_RS09580 and N288_RS23635.
- UDP-N-acetylglucosamine + MurAc(oyl-L-Ala-D-gamma-Glu-L-Lys-D-Ala-D-Ala)-diphospho- undecaprenol <=> UDP + Undecaprenyl-diphospho-N-acetylmuramoyl-(N-acetylglucosamine)-L-alanyl-gamma-D-glutamyl-L-lysyl-D-alanyl-D-alanine in the cytosol. UDP-N-acetyl-D-glucosamine:N-acetyl-alpha-D-muramyl(oyl-L-Ala-gamma-D-Glu-L-Lys-D-Ala-D-Ala)-diphosphoundecaprenol 4-beta-N-acetylglucosaminlytransferase (EC 2.4.1.227), encoded by N288_RS08560 and N288_RS11255.
- ATP + NH3 + Undecaprenyl-diphospho-N-acetylmuramoyl-(N-acetylglucosamine)-L-alanyl-gamma-D-glutamyl-L-lysyl-D-alanyl-D-alanine => ADP + Phosphate + H+ + Undecaprenyl-diphospho-N-acetylmuramoyl-(N-acetylglucosamine)-L-alanyl-D-isoglutaminyl-L-lysyl-D-alanyl-D-alanine in the cytosol. Undecaprenyl-diphospho-N-acetylmuramoyl-(N-acetylglucosamine)-L-alanyl-gamma-D-glutamyl-L-lysyl-D-alanyl-D-alanine:ammonia ligase (ADP-forming) (EC 6.3.5.-), encoded by N288_RS09580 and N288_RS23635.

Subsystem: Peptidoglycan biosynthesis